Pathway: Phenylalanine, tyrosine and tryptophan biosynthesis - Pandoraea sp. XJJ-1
KEGG pathway panx00400
Organism: Pandoraea sp. XJJ-1 (Prokaryotes > Bacteria > Betaproteobacteria > Pandoraea)
Derived from the reference map by orthology, which does not show that the pathway is active here.
Only part of this genome's gene assignments is listed here.
Class: Metabolism > Amino acid metabolism

Tryptophan biosynthesis, chorismate => tryptophan (module M00023, complete in this genome):
1. Chorismate => Anthranilate. Chorismate + Ammonia <=> Anthranilate + Pyruvate + H2O (R00985, EC 4.1.3.27). Catalysed by anthranilate synthase component I: trpE (OYT13_22335). Alternatively: Chorismate + L-Glutamine <=> Anthranilate + Pyruvate + L-Glutamate (R00986, EC 4.1.3.27). Catalysed by anthranilate synthase component I: trpE.
2. Anthranilate <=> N-(5-Phospho-D-ribosyl)anthranilate. Reaction R01073.
3. N-(5-Phospho-D-ribosyl)anthranilate <=> 1-(2-Carboxyphenylamino)-1-deoxy-D-ribulose 5-phosphate. Reaction R03509.
4. 1-(2-Carboxyphenylamino)-1-deoxy-D-ribulose 5-phosphate <=> Indoleglycerol phosphate. 1-(2-Carboxyphenylamino)-1-deoxy-D-ribulose 5-phosphate <=> Indoleglycerol phosphate + CO2 + H2O (R03508, EC 4.1.1.48). Catalysed by indole-3-glycerol phosphate synthase: trpC (OYT13_22390).
5. Indoleglycerol phosphate <=> L-Tryptophan. L-Serine + Indoleglycerol phosphate <=> L-Tryptophan + D-Glyceraldehyde 3-phosphate + H2O (R02722, EC 4.2.1.20). Catalysed by tryptophan synthase alpha chain: trpA (OYT13_08750).

Phenylalanine biosynthesis, chorismate => phenylpyruvate => phenylalanine (module M00024, complete in this genome):
1. Chorismate <=> Prephenate (R01715, EC 5.4.99.5). Catalysed by chorismate mutase / prephenate dehydratase: pheA (OYT13_05570).
2. Prephenate => Phenylpyruvate. Prephenate <=> Phenylpyruvate + H2O + CO2 (R01373, EC 4.2.1.51). Catalysed by chorismate mutase / prephenate dehydratase: pheA.
3. Phenylpyruvate <=> L-Phenylalanine. L-Phenylalanine + 2-Oxoglutarate <=> Phenylpyruvate + L-Glutamate (R00694, EC 2.6.1.9). Catalysed by histidinol-phosphate aminotransferase: hisC (OYT13_08785), hisC (OYT13_22840).

Shikimate pathway, phosphoenolpyruvate + erythrose-4P => chorismate (module M00022, partly present):
1. Phosphoenolpyruvate + D-Erythrose 4-phosphate => 2-Dehydro-3-deoxy-D-arabino-heptonate 7-phosphate. Phosphoenolpyruvate + D-Erythrose 4-phosphate + H2O <=> 2-Dehydro-3-deoxy-D-arabino-heptonate 7-phosphate + Orthophosphate (R01826, EC 2.5.1.54). Catalysed by 3-deoxy-7-phosphoheptulonate synthase: aroG (OYT13_19825).
2. 2-Dehydro-3-deoxy-D-arabino-heptonate 7-phosphate => 3-Dehydroquinate. 2-Dehydro-3-deoxy-D-arabino-heptonate 7-phosphate <=> 3-Dehydroquinate + Orthophosphate (R03083, EC 4.2.3.4). Catalysed by 3-dehydroquinate synthase: aroB (OYT13_22985).
3. 3-Dehydroquinate <=> 3-Dehydroshikimate. 3-Dehydroquinate <=> 3-Dehydroshikimate + H2O (R03084, EC 4.2.1.10). Catalysed by 3-dehydroquinate dehydratase II: aroQ (OYT13_21935), aroQ (OYT13_22620).
4. 3-Dehydroshikimate <=> Shikimate. Shikimate + NADP+ <=> 3-Dehydroshikimate + NADPH + H+ (R02413, EC 1.1.1.25). Catalysed by shikimate dehydrogenase: aroE (OYT13_21900).
5. Shikimate => Shikimate 3-phosphate. Reaction R02412.
6. Shikimate 3-phosphate <=> 5-O-(1-Carboxyvinyl)-3-phosphoshikimate. Phosphoenolpyruvate + Shikimate 3-phosphate <=> Orthophosphate + 5-O-(1-Carboxyvinyl)-3-phosphoshikimate (R03460, EC 2.5.1.19). Catalysed by 3-phosphoshikimate 1-carboxyvinyltransferase: aroA (OYT13_05580).
7. 5-O-(1-Carboxyvinyl)-3-phosphoshikimate => Chorismate. 5-O-(1-Carboxyvinyl)-3-phosphoshikimate <=> Chorismate + Orthophosphate (R01714, EC 4.2.3.5). Catalysed by chorismate synthase: aroC (OYT13_14315).

Further reactions:
  3-(4-Hydroxyphenyl)pyruvate <=> L-Tyrosine. L-Tyrosine + 2-Oxoglutarate <=> 3-(4-Hydroxyphenyl)pyruvate + L-Glutamate (R00734, EC 2.6.1.9). Catalysed by histidinol-phosphate aminotransferase: hisC.
  L-Arogenate => L-Phenylalanine. L-Arogenate <=> L-Phenylalanine + H2O + CO2 (R00691, EC 4.2.1.51). Catalysed by chorismate mutase / prephenate dehydratase: pheA.
  Indoleglycerol phosphate <=> Indole. Indoleglycerol phosphate <=> Indole + D-Glyceraldehyde 3-phosphate (R02340, EC 4.2.1.20). Catalysed by tryptophan synthase alpha chain: trpA.
  Indole => L-Tryptophan. L-Serine + Indole <=> L-Tryptophan + H2O (R00674, EC 4.2.1.20). Catalysed by tryptophan synthase alpha chain: trpA.
  2-Benzylmalic acid <=> 3-Benzylmalic acid (R10501, EC 4.2.1.-). Catalysed by 3-benzylmalate isomerase: OYT13_01490.
  L-Phenylalanine => L-Tyrosine. Tetrahydrobiopterin + L-Phenylalanine + Oxygen <=> Dihydrobiopterin + L-Tyrosine + H2O (R01795, EC 1.14.16.1). Catalysed by phenylalanine-4-hydroxylase: phhA (OYT13_24740).

Modules complete in this genome:
  Tryptophan biosynthesis, chorismate => tryptophan (M00023)
  Phenylalanine biosynthesis, chorismate => phenylpyruvate => phenylalanine (M00024)
  Tyrosine biosynthesis, chorismate => HPP => tyrosine (M00025)
